One subsystem of AGORA2 Acinetobacter sp WC 323, a genome-scale metabolic model of Acinetobacter sp WC 323, version 2.01: 5 reactions and 4 genes.

1. Propanoate:CoA ligase (AMP-forming) irreversible
   ATP + proton + Propionate → Propinol adenylate + Diphosphate  (cytosol)
   Genes: ACINWC323_RS13585

2. Propinol Adenylate:Coa Ligase (AMP-Forming) Ec:6.2.1.17 Ec:6.2.1.1
   Propinol adenylate + Coenzyme A ⇌ AMP + proton + Propanoyl-CoA  (cytosol)
   Genes: ACINWC323_RS13585
   MetaNetX MNXR5630

3. ATP:(R)-Glycerate 3-Phosphotransferase Ec:2.7.1.31
   ATP + D-glycerate → 3-Phospho-D-glycerate + ADP + proton  (cytosol)
   Genes: ACINWC323_RS04115
   MetaNetX MNXR2756

4. Isocitrate:NADP+ Oxidoreductase (Decarboxylating) Ec:1.1.1.42
   Isocitrate + Nicotinamide adenine dinucleotide phosphate ⇌ oxalatosuccinate(3-) + proton + Nicotinamide adenine dinucleotide phosphate - reduced  (cytosol)
   Genes: ACINWC323_RS11505 or ACINWC323_RS11520
   KEGG R01899; MetaNetX MNXR105340

5. Oxalosuccinate:NADP+ Oxidoreductase (Decarboxylating) Ec:1.1.1.42
   oxalatosuccinate(3-) + proton → 2-Oxoglutarate + Carbon dioxide  (cytosol)
   Genes: ACINWC323_RS11520 or ACINWC323_RS11505
   KEGG R00268; MetaNetX MNXR105305

Subsystem: Unassigned